Mycolic acid biosynthesis - Aeromonas sp. CA23
KEGG pathway aero00074
Organism: Aeromonas sp. CA23 (Prokaryotes > Bacteria > other Gammaproteobacteria > Aeromonas)
Genes are placed on KEGG's reference pathway by orthology. The organism may not use every step.
Only part of this genome's gene assignments is listed here.
Class: Metabolism > Lipid metabolism

Mycolic acids are alpha-alkyl, beta-hydroxy long-chain fatty acids, which are essential components of the cell walls of mycobacteria and related bacteria such as Nocardia and Rhodococcus. The structures of mycolic acids are composed of a meromycolic chain and an alpha-branch. Functional groups and carbon chain lengths vary depending on the genus, species and strain levels of bacteria. Corynebacteria also synthesize mycolic acids, called corynomycolic acids, which are shorter and less modified than mycobacterial mycolic acids. In mycobacteria, the biosynthetic pathway starts with de novo synthesis and elongation of fatty acids by FAS I and FAS II, respectively. FAS II products undergo further elongation, desaturation and modification to produce meromycolic acids, while carboxylation of very-long-chain acyl-CoA further elongated by FAS I yields carboxyacyl-CoA (alpha-branch). Mycolic beta-ketoester formed by condensation of the activated meromycolic chain and the carboxylated acyl chain, upon reduction, leads to the mature mycolate, TMM (trehalose monomycolate). Mycolyltransferase (Ag85) then catalyzes the transfer of a mycolate from TMM to the cell wall arabinogalactan and to other TMMs to form mAGP and TDM (trehalose dimycolate), respectively.

Reactions:
Malonyl-CoA + Acyl-carrier protein => Malonyl-[acyl-carrier protein]. Malonyl-CoA + Acyl-carrier protein <=> CoA + Malonyl-[acyl-carrier protein] (R01626, EC 2.3.1.39). Catalysed by [acyl-carrier-protein] S-malonyltransferase: fabD (CK910_16800).
